Fatty acid biosynthesis in Papillibacter cinnamivorans
Subsystem of 100176.0 (lanl/friendlyNets), a genome-scale metabolic model of Papillibacter cinnamivorans. It holds 23 reactions and 10 genes.
The model file names no subsystems; reactions are grouped by the subsystem or pathway that their identifiers have in BiGG, VMH, KEGG or MetaCyc, so a group may be only a fragment of its pathway.

1. (3R)-3-Hydroxybutanoyl-[acyl-carrier-protein] hydro-lyase, EC 2.3.1.85, 2.3.1.86, 4.2.1.58
   (R)-3-Hydroxyoctanoyl-[acyl-carrier protein] <-> (2E)-Octenoyl-[acp] + H2O  (cytosol)
   Genes: SMC60144.1

2. (3R)-3-Hydroxybutanoyl-[acyl-carrier-protein] hydro-lyase, EC 4.2.1.58
   (R)-3-Hydroxybutanoyl-[acyl-carrier protein] <-> But-2-enoyl-[acyl-carrier protein] + H2O  (cytosol)
   Genes: SMC60144.1

3. (3R)-3-Hydroxypalmitoyl-[acyl-carrier-protein] hydro-lyase, EC 2.3.1.85, 2.3.1.86, 4.2.1.59
   HMA <-> (2E)-Tetradecenoyl-[acp] + H2O  (cytosol)
   Genes: SMC60144.1

4. (3R)-3-Hydroxypalmitoyl-[acyl-carrier-protein]:NADP+ oxidoreductase, EC 1.1.1.100, 2.3.1.85, 2.3.1.86
   R-3-hydroxypalmitoyl-acyl-carrierprotein- + NADP <-> 3-oxohexadecanoyl-acp + NADPH  (cytosol)
   Genes: SMC60088.1

5. (3R)-3-Hydroxydodecanoyl-[acyl-carrier-protein]:NADP+ oxidoreductase, EC 1.1.1.100, 2.3.1.85, 2.3.1.86
   D-3-Hydroxydodecanoyl-[acp] + NADP <-> NADPH + 3-oxododecanoyl-acp  (cytosol)
   Genes: SMC60088.1

6. (3R)-3-Hydroxydecanoyl-[acyl-carrier-protein]:NADP+ oxidoreductase, EC 1.1.1.100, 2.3.1.85, 2.3.1.86
   (R)-3-Hydroxydecanoyl-[acyl-carrier protein] + NADP <-> 3-oxodecanoyl-acp + NADPH + H+  (cytosol)
   Genes: SMC60088.1

7. (3R)-3-Hydroxyhexanoyl-[acyl-carrier-protein]:NADP+ oxidoreductase, EC 1.1.1.100, 2.3.1.85, 2.3.1.86
   D-3-Hydroxyhexanoyl-[acp] + NADP <-> NADPH + 3-Oxohexanoyl-[acp]  (cytosol)
   Genes: SMC60088.1

8. (3R)-3-Hydroxybutanoyl-[acyl-carrier-protein] hydro-lyase, EC 2.3.1.85, 2.3.1.86, 4.2.1.58
   D-3-Hydroxyhexanoyl-[acp] <-> (2E)-Hexenoyl-[acp] + H2O  (cytosol)
   Genes: SMC60144.1

9. (3R)-3-Hydroxybutanoyl-[acyl-carrier protein]:NADP+ oxidoreductase, EC 1.1.1.100, 2.3.1.85, 2.3.1.86
   NADP + (R)-3-Hydroxybutanoyl-[acyl-carrier protein] <-> NADPH + Acetoacetyl-ACP  (cytosol)
   Genes: SMC60088.1

10. (3R)-3-Hydroxytetradecanoyl-[acyl-carrier-protein]:NADP+ oxidoreductase, EC 1.1.1.100, 2.3.1.85, 2.3.1.86
   NADP + HMA <-> NADPH + 3-oxotetradecanoyl-acp  (cytosol)
   Genes: SMC60088.1

11. (3R)-3-Hydroxybutanoyl-[acyl-carrier-protein] hydro-lyase, EC 2.3.1.85, 2.3.1.86, 4.2.1.58
   D-3-Hydroxydodecanoyl-[acp] <-> (2E)-Dodecenoyl-[acp] + H2O  (cytosol)
   Genes: SMC60144.1

12. Acetyl-CoA:carbon-dioxide ligase (ADP-forming), EC 6.4.1.2
   ATP + Acetyl-CoA + H2CO3 -> ADP + Phosphate + H+ + Malonyl-CoA  (cytosol)
   Genes: SMC60188.1 or SMC60164.1

13. Malonyl-CoA:[acyl-carrier-protein] S-malonyltransferase, EC 2.3.1.39, 2.3.1.85, 2.3.1.86
   H+ + Malonyl-CoA + ACP <-> CoA + Malonyl-acyl-carrierprotein-  (cytosol)
   Genes: SMC60077.1 or SMC46770.1 or SMC60049.1

14. butyryl-[acyl-carrier protein]:malonyl-[acyl-carrier-protein] C-acyltransferase (decarboxylating), EC 2.3.1.179, 2.3.1.180, 2.3.1.41
   Butyryl-ACP + Malonyl-acyl-carrierprotein- -> 3-Oxohexanoyl-[acp] + CO2 + ACP  (cytosol)
   Genes: SMC60121.1 or SMC40000.1

15. acetyl-CoA:[acyl-carrier-protein] S-acetyltransferase, EC 2.3.1.179, 2.3.1.180, 2.3.1.38
   Acetyl-CoA + ACP <-> CoA + Acetyl-ACP  (cytosol)
   Genes: SMC46770.1 or SMC60049.1

16. Acyl-[acyl-carrier-protein]:malonyl-[acyl-carrier-protein] C-acyltransferase (decarboxylating), EC 2.3.1.179, 2.3.1.180, 2.3.1.41
   Acetyl-ACP + Malonyl-acyl-carrierprotein- -> CO2 + Acetoacetyl-ACP + ACP  (cytosol)
   Genes: SMC60121.1 or SMC40000.1

17. hexanoyl-[acyl-carrier protein]:malonyl-[acyl-carrier-protein] C-acyltransferase (decarboxylating), EC 2.3.1.179, 2.3.1.180, 2.3.1.41
   Hexanoyl-ACP + H+ + Malonyl-acyl-carrierprotein- -> 3-oxooctanoyl-acp + CO2 + ACP  (cytosol)
   Genes: SMC60121.1 or SMC40000.1

18. (3R)-3-Hydroxyoctanoyl-[acyl-carrier-protein]:NADP+ oxidoreductase, EC 1.1.1.100, 2.3.1.85, 2.3.1.86
   NADP + (R)-3-Hydroxyoctanoyl-[acyl-carrier protein] <-> NADPH + H+ + 3-oxooctanoyl-acp  (cytosol)
   Genes: SMC60088.1

19. FabH, EC 2.3.1.180
   Acetyl-CoA + Malonyl-acyl-carrierprotein- -> Acetoacetyl-ACP + CoA + CO2  (cytosol)
   Genes: SMC60036.1

20. Decanoyl-[acyl-carrier protein]:malonyl-[acyl-carrier-protein] C-acyltransferase (decarboxylating), EC 2.3.1.179, 2.3.1.180, 2.3.1.41
   Decanoyl-ACP + Malonyl-acyl-carrierprotein- -> 3-oxododecanoyl-acp + CO2 + ACP  (cytosol)
   Genes: SMC60121.1 or SMC40000.1

21. dodecanoyl-[acyl-carrier-protein]:malonyl-[acyl-carrier-protein] C-acyltransferase (decarboxylating), EC 2.3.1.179, 2.3.1.180, 2.3.1.41
   Dodecanoyl-ACP + Malonyl-acyl-carrierprotein- -> 3-oxotetradecanoyl-acp + CO2 + ACP  (cytosol)
   Genes: SMC60121.1 or SMC40000.1

22. Tetradecanoyl-[acyl-carrier protein]:malonyl-[acyl-carrier-protein] C-acyltransferase (decarboxylating), EC 2.3.1.179, 2.3.1.180, 2.3.1.41
   Myristoyl-ACP + Malonyl-acyl-carrierprotein- -> CO2 + 3-oxohexadecanoyl-acp + ACP  (cytosol)
   Genes: SMC60121.1 or SMC40000.1

23. Octanoyl-[acyl-carrier protein]:malonyl-[acyl-carrier-protein] C-acyltransferase (decarboxylating), EC 2.3.1.179, 2.3.1.180, 2.3.1.41
   Octanoyl-ACP + Malonyl-acyl-carrierprotein- -> CO2 + 3-oxodecanoyl-acp + ACP  (cytosol)
   Genes: SMC60121.1 or SMC40000.1